AGORA2 Helicobacter pylori Hp P 2b: Inositol phosphate metabolism
Organism: Helicobacter pylori Hp P 2b
3 reactions and 4 genes.
Reactions are grouped by the subsystem they have in other AGORA2 strains.

reaction | equation | compartment | EC | gene rule | PMID
MI145PK: Inositol-1, 4, 5-Trisphosphate 3-Kinase | ATP + 1D-myo-inositol 1,4,5-trisphosphate(6-) → ADP + H+ + 1D-myo-inositol 1,3,4,5-tetrakisphosphate(8-) | cytoplasm | - | AYS08_RS02025 or WP_000833910.1 | -
MINOHPPH: myo-Inositol-hexakisphosphate 6-phosphohydrolase | H2O + myo-inositol hexakisphosphate(12-) ⇌ myo-inositol 1,3,4,5,6-pentakisphosphate(10-) + phosphate | cytoplasm | - | AYS08_RS03510 | -
PMIPPT: ATP:1-phosphatidyl-1D-myo-inositol-4-phosphate 5-phosphotransferase | ATP + 1-phosphatidyl-1D-myo-inositol 4-phosphate(3-) ⇌ ADP + H+ + phosphatidylinositol 4,5-bisphosphate | cytoplasm | - | WP_001164295.1 | -

Genes: AYS08_RS02025, WP_000833910.1, AYS08_RS03510, WP_001164295.1